CoA synthesis in Shewanella sp. S7
Subsystem of Shewanella_sp_S7_bc7_testmultiplegenomes (TheMEMOLab/SalmonMicrobialGenomeAtlas_SMGA), a genome-scale metabolic model of Shewanella sp. S7. It holds 12 reactions and 10 genes.

reaction | equation | compartment | EC | gene rule | PMID
3-methyl-2-oxobutanoate hydroxymethyltransferase | 3-methyl-2-oxobutanoate + Water + 5,10-Methylenetetrahydrofolate => 2-Dehydropantoate + 5,6,7,8-Tetrahydrofolate | cytosol | 2.1.2.11 | Shewanella_sp._S7_bc7__testmultiplegenomes.RAST.CDS.1009 or Shewanella_sp._S7_bc7__testmultiplegenomes.RAST.CDS.3430 | -
2 dehydropantoate 2 reductase | 2-Dehydropantoate + proton + Nicotinamide adenine dinucleotide phosphate - reduced <=> Nicotinamide adenine dinucleotide phosphate + (R)-Pantoate | cytosol | - | Shewanella_sp._S7_bc7__testmultiplegenomes.RAST.CDS.3458 | -
pantothenate synthase | beta-alanine + ATP + (R)-Pantoate => AMP + proton + (R)-Pantothenate + Diphosphate | cytosol | 6.3.2.1 | Shewanella_sp._S7_bc7__testmultiplegenomes.RAST.CDS.3429 | -
Pantothenate Kinase | ATP + (R)-Pantothenate => D-4-Phosphopantothenate + ADP + proton | cytosol | 2.7.1.33 | Shewanella_sp._S7_bc7__testmultiplegenomes.RAST.CDS.2794 | -
Phosphopantothenate-Cysteine Ligase | D-4-Phosphopantothenate + ATP + L-cysteine => N-((R)-4-Phosphopantothenoyl)-L-cysteine + AMP + proton + Diphosphate | cytosol | 6.3.2, 6.3.2.5 | Shewanella_sp._S7_bc7__testmultiplegenomes.RAST.CDS.2997 | -
Phosphopantothenoylcysteine Decarboxylase | N-((R)-4-Phosphopantothenoyl)-L-cysteine + proton => Carbon dioxide + Pantetheine 4-phosphate | cytosol | 4.1.1.36 | Shewanella_sp._S7_bc7__testmultiplegenomes.RAST.CDS.2997 | -
Phosphopantetheine Adenylyltransferase (Ec 2.7.7.3) | ATP + proton + Pantetheine 4-phosphate => Dephospho-CoA + Diphosphate | cytosol | - | Shewanella_sp._S7_bc7__testmultiplegenomes.RAST.CDS.2539 | -
Dephospho Coenzyme A Kinase | ATP + Dephospho-CoA => ADP + Coenzyme A + proton | cytosol | 2.7.1.24 | Shewanella_sp._S7_bc7__testmultiplegenomes.RAST.CDS.2058 | -
ATP:Pantothenate 4-Phosphotransferase | ATP + pantetheine <=> ADP + proton + Pantetheine 4-phosphate | cytosol | - | Shewanella_sp._S7_bc7__testmultiplegenomes.RAST.CDS.2794 | -
(R)-4-Phosphopantothenate:L-Cysteine Ligase Ec:6.3.2.5 | D-4-Phosphopantothenate + CTP + L-cysteine => N-((R)-4-Phosphopantothenoyl)-L-cysteine + CMP + proton + Diphosphate | cytosol | - | Shewanella_sp._S7_bc7__testmultiplegenomes.RAST.CDS.2997 | -
acyl-carrier protein synthase | apoprotein + Coenzyme A => acyl carrier protein + proton + adenosine 3,5-bismonophosphate(4-) | cytosol | 2.7.8.7 | Shewanella_sp._S7_bc7__testmultiplegenomes.RAST.CDS.3887 | -
[acyl-carrier-protein] phosphodiesterase | acyl carrier protein + Water => apoprotein + proton + Pantetheine 4-phosphate | cytosol | 3.1.4.14 | Shewanella_sp._S7_bc7__testmultiplegenomes.RAST.CDS.947 | -

Genes: Shewanella_sp._S7_bc7__testmultiplegenomes.RAST.CDS.3887, Shewanella_sp._S7_bc7__testmultiplegenomes.RAST.CDS.947, Shewanella_sp._S7_bc7__testmultiplegenomes.RAST.CDS.2058, Shewanella_sp._S7_bc7__testmultiplegenomes.RAST.CDS.3458, Shewanella_sp._S7_bc7__testmultiplegenomes.RAST.CDS.1009, Shewanella_sp._S7_bc7__testmultiplegenomes.RAST.CDS.3430, Shewanella_sp._S7_bc7__testmultiplegenomes.RAST.CDS.3429, Shewanella_sp._S7_bc7__testmultiplegenomes.RAST.CDS.2794, Shewanella_sp._S7_bc7__testmultiplegenomes.RAST.CDS.2997, Shewanella_sp._S7_bc7__testmultiplegenomes.RAST.CDS.2539